Automatically generated from KEGG database (eljungqvist/eciGEL): Lysine biosynthesis
Organism: an organism or community that the file does not name
16 reactions and 9 genes.

- NAD+ + Homoisocitrate => NADH + CO2 + 2-Oxoadipate in the cytosol. (1R,2S)-1-hydroxybutane-1,2,4-tricarboxylate:NAD+ oxidoreductase (decarboxylating); (EC 1.1.1.87, 1.1.1.286), encoded by IB49_05165. Included by getKEGGModelForOrganism (using HMMs)
- H+ + meso-2,6-Diaminoheptanedioate => CO2 + L-Lysine in the cytosol. meso-2,6-diaminoheptanedioate carboxy-lyase (L-lysine-forming) (EC 4.1.1.20), encoded by IB49_03300. Included by getKEGGModelForOrganism (using HMMs)
- H2O + N6-Acetyl-LL-2,6-diaminoheptanedioate => Acetate + LL-2,6-Diaminoheptanedioate in the cytosol. N6-Acetyl-LL-2,6-diaminoheptanedioate amidohydrolase (EC 3.5.1.47), encoded by IB49_15525. Included by getKEGGModelForOrganism (using HMMs)
- Acetate + LL-2,6-Diaminoheptanedioate => H2O + N6-Acetyl-LL-2,6-diaminoheptanedioate in the cytosol. N6-Acetyl-LL-2,6-diaminoheptanedioate amidohydrolase (reversible) (EC 3.5.1.47), encoded by IB49_15525. Included by getKEGGModelForOrganism (using HMMs)
- 2-Oxoglutarate + N6-Acetyl-LL-2,6-diaminoheptanedioate => L-Glutamate + N-Acetyl-L-2-amino-6-oxopimelate in the cytosol. Acetyl-L,L-diaminopimelate aminotransferase (EC 2.6.1.-), encoded by IB49_06635. Included by getKEGGModelForOrganism (using HMMs)
- L-Glutamate + N-Acetyl-L-2-amino-6-oxopimelate => 2-Oxoglutarate + N6-Acetyl-LL-2,6-diaminoheptanedioate in the cytosol. (reversible) (EC 2.6.1.-), encoded by IB49_06635. Included by getKEGGModelForOrganism (using HMMs)
- 2-Oxoglutarate + N-Succinyl-LL-2,6-diaminoheptanedioate => L-Glutamate + N-Succinyl-2-L-amino-6-oxoheptanedioate in the cytosol. N-Succinyl-L-2,6-diaminoheptanedioate:2-oxoglutarate amino-transferase (EC 2.6.1.17), encoded by IB49_06635. Included by getKEGGModelForOrganism (using HMMs)
- L-Glutamate + N-Succinyl-2-L-amino-6-oxoheptanedioate => 2-Oxoglutarate + N-Succinyl-LL-2,6-diaminoheptanedioate in the cytosol. N-Succinyl-L-2,6-diaminoheptanedioate:2-oxoglutarate amino-transferase (reversible) (EC 2.6.1.17), encoded by IB49_06635. Included by getKEGGModelForOrganism (using HMMs)
- 2-Oxoglutarate + N-Succinyl-LL-2,6-diaminoheptanedioate => L-Glutamate + N-Succinyl-2-L-amino-6-oxoheptanedioate in the cytosol. N-Succinyl-L-2,6-diaminoheptanedioate:2-oxoglutarate amino-transferase (EC 2.6.1.17), encoded by IB49_11235. Included by getKEGGModelForOrganism (using HMMs)
- L-Glutamate + N-Succinyl-2-L-amino-6-oxoheptanedioate => 2-Oxoglutarate + N-Succinyl-LL-2,6-diaminoheptanedioate in the cytosol. N-Succinyl-L-2,6-diaminoheptanedioate:2-oxoglutarate amino-transferase (reversible) (EC 2.6.1.17), encoded by IB49_11235. Included by getKEGGModelForOrganism (using HMMs)
- 2-Oxoglutarate + LL-2,6-Diaminoheptanedioate => H2O + L-Glutamate + H+ + 2,3,4,5-Tetrahydrodipicolinate in the cytosol. LL-2,6-diaminoheptanedioate:2-oxoglutarate aminotransferase (EC 2.6.1.83), encoded by IB49_15040. Included by getKEGGModelForOrganism (using HMMs)
- H2O + Succinyl-CoA + 2,3,4,5-Tetrahydrodipicolinate => CoA + N-Succinyl-2-L-amino-6-oxoheptanedioate in the cytosol. Succinyl-CoA:2,3,4,5-tetrahydropyridine-2,6-dicarboxylate, encoded by IB49_15520.
- H2O + N-Succinyl-LL-2,6-diaminoheptanedioate => Succinate + LL-2,6-Diaminoheptanedioate in the cytosol. N-Succinyl-LL-2,6-diaminoheptanedioate amidohydrolase (EC 3.5.1.18), encoded by IB49_06015. Included by getKEGGModelForOrganism (using HMMs)
- Succinate + LL-2,6-Diaminoheptanedioate => H2O + N-Succinyl-LL-2,6-diaminoheptanedioate in the cytosol. N-Succinyl-LL-2,6-diaminoheptanedioate amidohydrolase (reversible) (EC 3.5.1.18), encoded by IB49_06015. Included by getKEGGModelForOrganism (using HMMs)
- LL-2,6-Diaminoheptanedioate => meso-2,6-Diaminoheptanedioate in the cytosol. LL-2,6-Diaminoheptanedioate 2-epimerase (EC 5.1.1.7), encoded by IB49_06885. Included by getKEGGModelForOrganism (using HMMs)
- meso-2,6-Diaminoheptanedioate => LL-2,6-Diaminoheptanedioate in the cytosol. LL-2,6-Diaminoheptanedioate 2-epimerase (reversible) (EC 5.1.1.7), encoded by IB49_06885. Included by getKEGGModelForOrganism (using HMMs)

Genes: IB49_03300, IB49_05165, IB49_15525, IB49_06015, IB49_06885, IB49_15520, IB49_06635, IB49_11235, IB49_15040